v4.1.2 (JBiaggi/GECKO): Glyoxylate and dicarboxylate metabolism
Organism: Yarrowia lipolytica
83 reactions and 41 genes.

1. acetyl-CoA C-acetyltransferase (y000103_EXP_1), EC 2.3.1.9
   2.24761e-06 prot_Q6CFB6 + 2 acetyl-CoA → acetoacetyl-CoA + CoA  (cytoplasm)
   Genes: YALI0B08536g

2. acetyl-CoA C-acetyltransferase (y000103_EXP_2), EC 2.3.1.9
   2.29761e-06 prot_Q6L8K7 + 2 acetyl-CoA → acetoacetyl-CoA + CoA  (cytoplasm)
   Genes: YALI0E11099g

3. catalase (y000255_EXP_1), EC 1.11.1.6
   1.97438e-05 prot_Q6C3J7 + 2 hydrogen peroxide → 2 H2O + oxygen  (cytoplasm)
   Genes: YALI0E34265g
   Evidence: PMID 3536508

4. catalase (y000255_EXP_2), EC 1.11.1.6
   1.95729e-05 prot_Q6C3H7 + 2 hydrogen peroxide → 2 H2O + oxygen  (cytoplasm)
   Genes: YALI0E34749g
   Evidence: PMID 3536508

5. catalase (y000255_EXP_3), EC 1.11.1.6
   1.82422e-05 prot_Q6BZT7 + 2 hydrogen peroxide → 2 H2O + oxygen  (cytoplasm)
   Genes: YALI0F30987g
   Evidence: PMID 3536508

6. catalase (y000256_EXP_1), EC 1.11.1.6
   1.97438e-05 prot_Q6C3J7 [cytoplasm] + 2 hydrogen peroxide [peroxisome] → 2 H2O [peroxisome] + oxygen [peroxisome]
   Genes: YALI0E34265g
   Evidence: PMID 9931255

7. catalase (y000256_EXP_2), EC 1.11.1.6
   1.95729e-05 prot_Q6C3H7 [cytoplasm] + 2 hydrogen peroxide [peroxisome] → 2 H2O [peroxisome] + oxygen [peroxisome]
   Genes: YALI0E34749g
   Evidence: PMID 9931255

8. catalase (y000256_EXP_3), EC 1.11.1.6
   1.82422e-05 prot_Q6BZT7 [cytoplasm] + 2 hydrogen peroxide [peroxisome] → 2 H2O [peroxisome] + oxygen [peroxisome]
   Genes: YALI0F30987g
   Evidence: PMID 9931255

9. glutamine synthetase (y000476), EC 6.3.1.2
   0.214606 prot_Q6C3E0 + ammonium + ATP + L-glutamate → ADP + H+ + L-glutamine + phosphate  (cytoplasm)
   Genes: YALI0F00506g
   Evidence: PMID 9611819
   Note: Reaction included due to bidirectional BLAST with S. cerevisiae gene, added by getModelFromHomology

10. malate synthase (y000717_EXP_1), EC 2.3.3.9
   0.103489 prot_Q6C8J4 [cytoplasm] + acetyl-CoA [peroxisome] + glyoxylate [peroxisome] + H2O [peroxisome] → (S)-malate [peroxisome] + CoA [peroxisome] + H+ [peroxisome]
   Genes: YALI0D19140g
   Evidence: PMID 11846793
   KEGG R00472

11. malate dehydrogenase, peroxisomal (y000715_EXP_1), EC 1.1.1.37
   0.00873381 prot_Q6C8V3 [cytoplasm] + (S)-malate [peroxisome] + NAD [peroxisome] → H+ [peroxisome] + NADH [peroxisome] + oxaloacetate [peroxisome]
   Genes: YALI0D16753g
   Evidence: PMID 9175438
   KEGG R00342
   Note: Reaction included due to bidirectional BLAST with S. cerevisiae gene, added by getModelFromHomology

12. citrate synthase, peroxisomal (y000301_EXP_1), EC 2.3.3.16
   0.0847937 prot_Q6C7I2 [cytoplasm] + acetyl-CoA [peroxisome] + H2O [peroxisome] + oxaloacetate [peroxisome] → citrate [peroxisome] + CoA [peroxisome] + H+ [peroxisome]
   Genes: YALI0E00638g
   Evidence: PMID 10587442
   Note: Reaction included due to bidirectional BLAST with S. cerevisiae gene, added by getModelFromHomology

13. citrate synthase, peroxisomal (y000301_EXP_2), EC 2.3.3.16
   0.480388 prot_Q6C793 [cytoplasm] + acetyl-CoA [peroxisome] + H2O [peroxisome] + oxaloacetate [peroxisome] → citrate [peroxisome] + CoA [peroxisome] + H+ [peroxisome]
   Genes: YALI0E02684g
   Evidence: PMID 10587442
   Note: Reaction included due to bidirectional BLAST with S. cerevisiae gene, added by getModelFromHomology

14. malate dehydrogenase, peroxisomal (reversible) (y000715_REV_EXP_1), EC 1.1.1.37
   8.19513e-05 prot_Q6C8V3 [cytoplasm] + H+ [peroxisome] + NADH [peroxisome] + oxaloacetate [peroxisome] → (S)-malate [peroxisome] + NAD [peroxisome]
   Genes: YALI0D16753g
   Evidence: PMID 9175438
   KEGG R00342
   Note: Reaction included due to bidirectional BLAST with S. cerevisiae gene, added by getModelFromHomology

15. malate dehydrogenase, peroxisomal (y000715_EXP_2), EC 1.1.1.37
   0.00843607 prot_Q6C5X9 [cytoplasm] + (S)-malate [peroxisome] + NAD [peroxisome] → H+ [peroxisome] + NADH [peroxisome] + oxaloacetate [peroxisome]
   Genes: YALI0E14190g
   Evidence: PMID 9175438
   KEGG R00342
   Note: Reaction included due to bidirectional BLAST with S. cerevisiae gene, added by getModelFromHomology

16. malate dehydrogenase, peroxisomal (reversible) (y000715_REV_EXP_2), EC 1.1.1.37
   7.91575e-05 prot_Q6C5X9 [cytoplasm] + H+ [peroxisome] + NADH [peroxisome] + oxaloacetate [peroxisome] → (S)-malate [peroxisome] + NAD [peroxisome]
   Genes: YALI0E14190g
   Evidence: PMID 9175438
   KEGG R00342
   Note: Reaction included due to bidirectional BLAST with S. cerevisiae gene, added by getModelFromHomology

17. malate synthase (y000717_EXP_2), EC 2.3.3.9
   0.106082 prot_Q6C5R9 [cytoplasm] + acetyl-CoA [peroxisome] + glyoxylate [peroxisome] + H2O [peroxisome] → (S)-malate [peroxisome] + CoA [peroxisome] + H+ [peroxisome]
   Genes: YALI0E15708g
   Evidence: PMID 11846793
   KEGG R00472

18. methylisocitrate lyase (y000734_EXP_1), EC 4.1.3.30
   0.676227 prot_P41555 [cytoplasm] + (2S,3R)-3-hydroxybutane-1,2,3-tricarboxylic acid [mitochondrion] → pyruvate [mitochondrion] + succinate [mitochondrion]
   Genes: YALI0C16885g
   Evidence: PMID 16332871
   KEGG R00409

19. pyruvate dehydrogenase (y000961), EC 1.2.4.1, 1.8.1.4, 2.3.1.12
   0.0248965 prot_Q6C0Y7 [cytoplasm] + 0.0205721 prot_Q6C4G4 [cytoplasm] + 0.0261443 prot_Q6C812 [cytoplasm] + 0.0303406 prot_Q6C8C6 [cytoplasm] + 0.0250149 prot_Q6CF67 [cytoplasm] + CoA [mitochondrion] + NAD [mitochondrion] + pyruvate [mitochondrion] → acetyl-CoA [mitochondrion] + CO2 [mitochondrion] + NADH [mitochondrion]
   Genes: YALI0E27005g and YALI0F20702g and YALI0D20768g and YALI0B09845g and YALI0D23683g
   Evidence: PMID 8433986
   KEGG R00209
   Note: Reaction included due to orthology and bidirectional BLAST with S. cerevisiae gene, added by getModelFromHomology, manual curated grRules

20. acetyl-CoA C-acetyltransferase (y000104_EXP_1), EC 2.3.1.9
   2.24761e-06 prot_Q6CFB6 [cytoplasm] + 2 acetyl-CoA [mitochondrion] → acetoacetyl-CoA [mitochondrion] + CoA [mitochondrion]
   Genes: YALI0B08536g

21. acetyl-CoA C-acetyltransferase (y000104_EXP_2), EC 2.3.1.9
   2.29761e-06 prot_Q6L8K7 [cytoplasm] + 2 acetyl-CoA [mitochondrion] → acetoacetyl-CoA [mitochondrion] + CoA [mitochondrion]
   Genes: YALI0E11099g

22. citrate synthase (y000300_EXP_1), EC 2.3.3.1
   0.0847937 prot_Q6C7I2 [cytoplasm] + acetyl-CoA [mitochondrion] + H2O [mitochondrion] + oxaloacetate [mitochondrion] → citrate [mitochondrion] + CoA [mitochondrion] + H+ [mitochondrion]
   Genes: YALI0E00638g
   Evidence: PMID 9140965
   Note: Reaction included due to orthology and bidirectional BLAST with S. cerevisiae gene, added by getModelFromHomology

23. citrate to cis-aconitate(3-) (y000302_EXP_1), EC 4.2.1.3
   4.44775 prot_Q6C9P6 [cytoplasm] + citrate [mitochondrion] → cis-aconitate [mitochondrion] + H2O [mitochondrion]
   Genes: YALI0D09361g
   Evidence: PMID 21623372
   KEGG R01325

24. cis-aconitate(3-) to isocitrate (y000280_EXP_1), EC 4.2.1.3
   4.53328 prot_Q6C9P6 [cytoplasm] + cis-aconitate [mitochondrion] + H2O [mitochondrion] → isocitrate [mitochondrion]
   Genes: YALI0D09361g
   Evidence: PMID 21623372
   KEGG R01900

25. cis-aconitate(3-) to isocitrate (reversible) (y000280_REV_EXP_1), EC 4.2.1.3
   21.4301 prot_Q6C9P6 [cytoplasm] + isocitrate [mitochondrion] → cis-aconitate [mitochondrion] + H2O [mitochondrion]
   Genes: YALI0D09361g
   Evidence: PMID 21623372
   KEGG R01900

26. cis-aconitate(3-) to isocitrate (y000280_EXP_2), EC 4.2.1.3
   0.0141243 prot_Q6C5V2 [cytoplasm] + cis-aconitate [mitochondrion] + H2O [mitochondrion] → isocitrate [mitochondrion]
   Genes: YALI0E14949g
   Evidence: PMID 21623372
   KEGG R01900

27. cis-aconitate(3-) to isocitrate (reversible) (y000280_REV_EXP_2), EC 4.2.1.3
   0.141243 prot_Q6C5V2 [cytoplasm] + isocitrate [mitochondrion] → cis-aconitate [mitochondrion] + H2O [mitochondrion]
   Genes: YALI0E14949g
   Evidence: PMID 21623372
   KEGG R01900

28. citrate to cis-aconitate(3-) (reversible) (y000302_REV_EXP_1), EC 4.2.1.3
   4.53328 prot_Q6C9P6 [cytoplasm] + cis-aconitate [mitochondrion] + H2O [mitochondrion] → citrate [mitochondrion]
   Genes: YALI0D09361g
   Evidence: PMID 21623372
   KEGG R01325

29. citrate to cis-aconitate(3-) (y000302_EXP_2), EC 4.2.1.3
   0.141243 prot_Q6C5V2 [cytoplasm] + citrate [mitochondrion] → cis-aconitate [mitochondrion] + H2O [mitochondrion]
   Genes: YALI0E14949g
   Evidence: PMID 21623372
   KEGG R01325

30. citrate to cis-aconitate(3-) (reversible) (y000302_REV_EXP_2), EC 4.2.1.3
   0.141243 prot_Q6C5V2 [cytoplasm] + cis-aconitate [mitochondrion] + H2O [mitochondrion] → citrate [mitochondrion]
   Genes: YALI0E14949g
   Evidence: PMID 21623372
   KEGG R01325

31. citrate synthase (y000300_EXP_2), EC 2.3.3.1
   0.480388 prot_Q6C793 [cytoplasm] + acetyl-CoA [mitochondrion] + H2O [mitochondrion] + oxaloacetate [mitochondrion] → citrate [mitochondrion] + CoA [mitochondrion] + H+ [mitochondrion]
   Genes: YALI0E02684g
   Evidence: PMID 9140965
   Note: Reaction included due to orthology and bidirectional BLAST with S. cerevisiae gene, added by getModelFromHomology

32. methylisocitrate lyase (y000734_EXP_2), EC 4.1.3.30
   4.97199 prot_Q6BZP5 [cytoplasm] + (2S,3R)-3-hydroxybutane-1,2,3-tricarboxylic acid [mitochondrion] → pyruvate [mitochondrion] + succinate [mitochondrion]
   Genes: YALI0F31999g
   Evidence: PMID 16332871
   KEGG R00409

33. N-formyl-L-kynurenine amidohydrolase (y000762_EXP_1), EC 3.5.1.9
   0.344718 prot_Q6CCT4 + H2O + N-formyl-L-kynurenine → formate + H+ + L-kynurenine  (cytoplasm)
   Genes: YALI0C06732g
   Evidence: PMID 18205391
   KEGG R01959
   Note: Reaction included due to orthology with S. cerevisiae gene, added by getModelFromHomology

34. formate dehydrogenase (y000445_EXP_1), EC 1.2.1.2
   2.35892 prot_Q6CH50 + formate + NAD → CO2 + NADH  (cytoplasm)
   Genes: YALI0A12353g
   KEGG R00519
   Note: Reaction included due to bidirectional BLAST with S. cerevisiae gene, added by getModelFromHomology

35. formate dehydrogenase (y000445_EXP_10), EC 1.2.1.2
   4.98162 prot_Q6C009 + formate + NAD → CO2 + NADH  (cytoplasm)
   Genes: YALI0F28765g
   KEGG R00519
   Note: Reaction included due to bidirectional BLAST with S. cerevisiae gene, added by getModelFromHomology

36. formate dehydrogenase (y000445_EXP_2), EC 1.2.1.2
   4.26859 prot_Q6CDZ5 + formate + NAD → CO2 + NADH  (cytoplasm)
   Genes: YALI0B19976g
   KEGG R00519
   Note: Reaction included due to bidirectional BLAST with S. cerevisiae gene, added by getModelFromHomology

37. formate dehydrogenase (y000445_EXP_3), EC 1.2.1.2
   4.87764 prot_Q6CDN8 + formate + NAD → CO2 + NADH  (cytoplasm)
   Genes: YALI0B22506g
   KEGG R00519
   Note: Reaction included due to bidirectional BLAST with S. cerevisiae gene, added by getModelFromHomology

38. formate dehydrogenase (y000445_EXP_4), EC 1.2.1.2
   3.9406 prot_Q6CCN0 + formate + NAD → CO2 + NADH  (cytoplasm)
   Genes: YALI0C08074g
   KEGG R00519
   Note: Reaction included due to bidirectional BLAST with S. cerevisiae gene, added by getModelFromHomology

39. formate dehydrogenase (y000445_EXP_5), EC 1.2.1.2
   4.75176 prot_Q6CBY8 + formate + NAD → CO2 + NADH  (cytoplasm)
   Genes: YALI0C14344g
   KEGG R00519
   Note: Reaction included due to bidirectional BLAST with S. cerevisiae gene, added by getModelFromHomology

40. formate dehydrogenase (y000445_EXP_6), EC 1.2.1.2
   3.11284 prot_Q6C5X6 + formate + NAD → CO2 + NADH  (cytoplasm)
   Genes: YALI0E14256g
   KEGG R00519
   Note: Reaction included due to bidirectional BLAST with S. cerevisiae gene, added by getModelFromHomology

41. formate dehydrogenase (y000445_EXP_7), EC 1.2.1.2
   4.01275 prot_Q6C5R4 + formate + NAD → CO2 + NADH  (cytoplasm)
   Genes: YALI0E15840g
   KEGG R00519
   Note: Reaction included due to bidirectional BLAST with S. cerevisiae gene, added by getModelFromHomology

42. formate dehydrogenase (y000445_EXP_8), EC 1.2.1.2
   4.2203 prot_Q6C1S2 + formate + NAD → CO2 + NADH  (cytoplasm)
   Genes: YALI0F13937g
   KEGG R00519
   Note: Reaction included due to bidirectional BLAST with S. cerevisiae gene, added by getModelFromHomology

43. formate dehydrogenase (y000445_EXP_9), EC 1.2.1.2
   4.72794 prot_Q6C1I4 + formate + NAD → CO2 + NADH  (cytoplasm)
   Genes: YALI0F15983g
   KEGG R00519
   Note: Reaction included due to bidirectional BLAST with S. cerevisiae gene, added by getModelFromHomology

44. N-formyl-L-kynurenine amidohydrolase (y000762_EXP_2), EC 3.5.1.9
   0.0474103 prot_Q6C748 + H2O + N-formyl-L-kynurenine → formate + H+ + L-kynurenine  (cytoplasm)
   Genes: YALI0E03806g
   Evidence: PMID 18205391
   KEGG R01959
   Note: Reaction included due to orthology with S. cerevisiae gene, added by getModelFromHomology

45. tetrahydrofolate aminomethyltransferase (y001030), EC 1.4.4.2, 1.8.1.4, 2.1.2.10
   0.0135923 prot_Q6C340 [cytoplasm] + 0.00588184 prot_Q6C7J7 [cytoplasm] + 0.0164022 prot_Q6C8C6 [cytoplasm] + 0.0335583 prot_Q6CHE0 [cytoplasm] + 5,10-methenyl-THF [mitochondrion] + H2O [mitochondrion] → 5-formyltetrahydrofolic acid [mitochondrion] + H+ [mitochondrion]
   Genes: YALI0E00242g and YALI0F02849g and YALI0D20768g and YALI0A09856g
   Note: Reaction included due to orthology and bidirectional BLAST with S. cerevisiae gene, added by getModelFromHomology, manual curated grRules

46. 2-methylcitrate synthase (y000028_EXP_1), EC 2.3.3.1
   0.0847937 prot_Q6C7I2 [cytoplasm] + H2O [mitochondrion] + oxaloacetate [mitochondrion] + propionyl-CoA [mitochondrion] → 2-methylcitrate [mitochondrion] + CoA [mitochondrion] + H+ [mitochondrion]
   Genes: YALI0E00638g
   Evidence: PMID 16332871
   KEGG R00931

47. 2-methylcitrate synthase (y000028_EXP_2), EC 2.3.3.1
   0.062261 prot_Q6C793 [cytoplasm] + H2O [mitochondrion] + oxaloacetate [mitochondrion] + propionyl-CoA [mitochondrion] → 2-methylcitrate [mitochondrion] + CoA [mitochondrion] + H+ [mitochondrion]
   Genes: YALI0E02684g
   Evidence: PMID 16332871
   KEGG R00931

48. alanine glyoxylate aminotransferase (y000156), EC 2.6.1.44
   0.0866942 prot_Q6C5N1 + glyoxylate + L-alanine → L-glycine + pyruvate  (cytoplasm)
   Genes: YALI0E16643g
   KEGG R00369
   Note: Reaction included due to bidirectional BLAST with S. cerevisiae gene, added by getModelFromHomology

49. glycine hydroxymethyltransferase (reversible) (y000502_REV_EXP_1), EC 2.1.2.1
   0.0230039 prot_Q6C859 + 5,10-methylenetetrahydrofolate + H2O + L-glycine → L-serine + THF  (cytoplasm)
   Genes: YALI0D22484g
   Evidence: PMID 8852837
   KEGG R00945

50. glycine hydroxymethyltransferase (y000502_EXP_1), EC 2.1.2.1
   0.0230039 prot_Q6C859 + L-serine + THF → 5,10-methylenetetrahydrofolate + H2O + L-glycine  (cytoplasm)
   Genes: YALI0D22484g
   Evidence: PMID 8852837
   KEGG R00945

51. glycine hydroxymethyltransferase (reversible) (y000502_REV_EXP_2), EC 2.1.2.1
   0.0224379 prot_Q6C5P5 + 5,10-methylenetetrahydrofolate + H2O + L-glycine → L-serine + THF  (cytoplasm)
   Genes: YALI0E16346g
   Evidence: PMID 8852837
   KEGG R00945

52. glycine hydroxymethyltransferase (y000502_EXP_2), EC 2.1.2.1
   0.0224379 prot_Q6C5P5 + L-serine + THF → 5,10-methylenetetrahydrofolate + H2O + L-glycine  (cytoplasm)
   Genes: YALI0E16346g
   Evidence: PMID 8852837
   KEGG R00945

53. citrate to cis-aconitate(3-), cytoplasmic (y000303_EXP_1), EC 4.2.1.3
   4.44775 prot_Q6C9P6 + citrate → cis-aconitate + H2O  (cytoplasm)
   Genes: YALI0D09361g
   Evidence: PMID 15975908
   KEGG R01325

54. citrate to cis-aconitate(3-), cytoplasmic (reversible) (y000303_REV_EXP_1), EC 4.2.1.3
   4.53328 prot_Q6C9P6 + cis-aconitate + H2O → citrate  (cytoplasm)
   Genes: YALI0D09361g
   Evidence: PMID 15975908
   KEGG R01325

55. citrate to cis-aconitate(3-), cytoplasmic (y000303_EXP_2), EC 4.2.1.3
   0.141243 prot_Q6C5V2 + citrate → cis-aconitate + H2O  (cytoplasm)
   Genes: YALI0E14949g
   Evidence: PMID 15975908
   KEGG R01325

56. citrate to cis-aconitate(3-), cytoplasmic (reversible) (y000303_REV_EXP_2), EC 4.2.1.3
   0.141243 prot_Q6C5V2 + cis-aconitate + H2O → citrate  (cytoplasm)
   Genes: YALI0E14949g
   Evidence: PMID 15975908
   KEGG R01325

57. cis-aconitate(3-) to isocitrate (y002305_EXP_1), EC 4.2.1.3
   4.53328 prot_Q6C9P6 + cis-aconitate + H2O → isocitrate  (cytoplasm)
   Genes: YALI0D09361g
   Evidence: PMID 15975908

58. isocitrate lyase (y000662_EXP_1), EC 4.1.3.1, 4.1.3.30
   1.97868 prot_P41555 + isocitrate → glyoxylate + succinate  (cytoplasm)
   Genes: YALI0C16885g
   KEGG R00479

59. malate synthase (y000716_EXP_1), EC 2.3.3.9
   0.103489 prot_Q6C8J4 + acetyl-CoA + glyoxylate + H2O → (S)-malate + CoA + H+  (cytoplasm)
   Genes: YALI0D19140g
   KEGG R00472

60. malate dehydrogenase, cytoplasmic (y000714), EC 1.1.1.37
   0.00843607 prot_Q6C5X9 + (S)-malate + NAD → H+ + NADH + oxaloacetate  (cytoplasm)
   Genes: YALI0E14190g
   Evidence: PMID 11914276
   KEGG R00342
   Note: Reaction included due to bidirectional BLAST with S. cerevisiae gene, added by getModelFromHomology

61. malate dehydrogenase, cytoplasmic (reversible) (y000714_REV), EC 1.1.1.37
   7.91575e-05 prot_Q6C5X9 + H+ + NADH + oxaloacetate → (S)-malate + NAD  (cytoplasm)
   Genes: YALI0E14190g
   Evidence: PMID 11914276
   KEGG R00342
   Note: Reaction included due to bidirectional BLAST with S. cerevisiae gene, added by getModelFromHomology

62. malate synthase (y000716_EXP_2), EC 2.3.3.9
   0.106082 prot_Q6C5R9 + acetyl-CoA + glyoxylate + H2O → (S)-malate + CoA + H+  (cytoplasm)
   Genes: YALI0E15708g
   KEGG R00472

63. isocitrate lyase (y000662_EXP_2), EC 4.1.3.1, 4.1.3.30
   4.97199 prot_Q6BZP5 + isocitrate → glyoxylate + succinate  (cytoplasm)
   Genes: YALI0F31999g
   KEGG R00479

64. cis-aconitate(3-) to isocitrate (reversible) (y002305_REV_EXP_1), EC 4.2.1.3
   21.4301 prot_Q6C9P6 + isocitrate → cis-aconitate + H2O  (cytoplasm)
   Genes: YALI0D09361g
   Evidence: PMID 15975908

65. cis-aconitate(3-) to isocitrate (y002305_EXP_2), EC 4.2.1.3
   0.141243 prot_Q6C5V2 + cis-aconitate + H2O → isocitrate  (cytoplasm)
   Genes: YALI0E14949g
   Evidence: PMID 15975908

66. cis-aconitate(3-) to isocitrate (reversible) (y002305_REV_EXP_2), EC 4.2.1.3
   0.141243 prot_Q6C5V2 + isocitrate → cis-aconitate + H2O  (cytoplasm)
   Genes: YALI0E14949g
   Evidence: PMID 15975908

67. glycine cleavage system (y000501), EC 1.4.4.2, 1.8.1.4, 2.1.2.10
   0.0135923 prot_Q6C340 [cytoplasm] + 0.00588184 prot_Q6C7J7 [cytoplasm] + 0.0164022 prot_Q6C8C6 [cytoplasm] + 0.0335583 prot_Q6CHE0 [cytoplasm] + L-glycine [mitochondrion] + NAD [mitochondrion] + THF [mitochondrion] → 5,10-methylenetetrahydrofolate [mitochondrion] + ammonium [mitochondrion] + CO2 [mitochondrion] + NADH [mitochondrion]
   Genes: YALI0E00242g and YALI0F02849g and YALI0D20768g and YALI0A09856g
   Note: Reaction included due to orthology and bidirectional BLAST with S. cerevisiae gene, added by getModelFromHomology, manual curated grRules

68. glycine hydroxymethyltransferase (reversible) (y000503_REV_EXP_1), EC 2.1.2.1
   0.0230039 prot_Q6C859 [cytoplasm] + 5,10-methylenetetrahydrofolate [mitochondrion] + H2O [mitochondrion] + L-glycine [mitochondrion] → L-serine [mitochondrion] + THF [mitochondrion]
   Genes: YALI0D22484g
   Evidence: PMID 22672422, 8852837
   KEGG R00945

69. glycine hydroxymethyltransferase (y000503_EXP_1), EC 2.1.2.1
   0.0230039 prot_Q6C859 [cytoplasm] + L-serine [mitochondrion] + THF [mitochondrion] → 5,10-methylenetetrahydrofolate [mitochondrion] + H2O [mitochondrion] + L-glycine [mitochondrion]
   Genes: YALI0D22484g
   Evidence: PMID 22672422, 8852837
   KEGG R00945

70. glycine hydroxymethyltransferase (reversible) (y000503_REV_EXP_2), EC 2.1.2.1
   0.0224379 prot_Q6C5P5 [cytoplasm] + 5,10-methylenetetrahydrofolate [mitochondrion] + H2O [mitochondrion] + L-glycine [mitochondrion] → L-serine [mitochondrion] + THF [mitochondrion]
   Genes: YALI0E16346g
   Evidence: PMID 22672422, 8852837
   KEGG R00945

71. glycine hydroxymethyltransferase (y000503_EXP_2), EC 2.1.2.1
   0.0224379 prot_Q6C5P5 [cytoplasm] + L-serine [mitochondrion] + THF [mitochondrion] → 5,10-methylenetetrahydrofolate [mitochondrion] + H2O [mitochondrion] + L-glycine [mitochondrion]
   Genes: YALI0E16346g
   Evidence: PMID 22672422, 8852837
   KEGG R00945

72. glycine-cleavage complex (lipoamide) (y000504), EC 1.4.4.2, 1.8.1.4, 2.1.2.10
   0.0188281 prot_Q6C340 [cytoplasm] + 0.00814758 prot_Q6C7J7 [cytoplasm] + 0.0227204 prot_Q6C8C6 [cytoplasm] + 0.0464852 prot_Q6CHE0 [cytoplasm] + H+ [mitochondrion] + L-glycine [mitochondrion] + lipoamide [mitochondrion] → CO2 [mitochondrion] + S(8)-aminomethyldihydrolipoamide [mitochondrion]
   Genes: YALI0E00242g and YALI0F02849g and YALI0D20768g and YALI0A09856g
   Note: Reaction included due to orthology and bidirectional BLAST with S. cerevisiae gene, added by getModelFromHomology, manual curated grRules

73. glycine-cleavage system (lipoamide) (y000509), EC 1.4.4.2, 1.8.1.4, 2.1.2.10
   0.0135923 prot_Q6C340 [cytoplasm] + 0.00588184 prot_Q6C7J7 [cytoplasm] + 0.0164022 prot_Q6C8C6 [cytoplasm] + 0.0335583 prot_Q6CHE0 [cytoplasm] + S(8)-aminomethyldihydrolipoamide [mitochondrion] + THF [mitochondrion] → 5,10-methylenetetrahydrofolate [mitochondrion] + ammonium [mitochondrion] + dihydrolipoamide [mitochondrion]
   Genes: YALI0E00242g and YALI0F02849g and YALI0D20768g and YALI0A09856g
   Note: Reaction included due to orthology and bidirectional BLAST with S. cerevisiae gene, added by getModelFromHomology, manual curated grRules

74. glycine-cleavage complex (lipoamide) (y000505), EC 1.2.4.2, 1.4.4.2, 1.8.1.4, 2.1.2.10, 2.3.1.61
   0.0135923 prot_Q6C340 [cytoplasm] + 0.00588184 prot_Q6C7J7 [cytoplasm] + 0.0164022 prot_Q6C8C6 [cytoplasm] + 0.0335583 prot_Q6CHE0 [cytoplasm] + dihydrolipoamide [mitochondrion] + NAD [mitochondrion] → H+ [mitochondrion] + lipoamide [mitochondrion] + NADH [mitochondrion]
   Genes: YALI0E00242g and YALI0F02849g and YALI0D20768g and YALI0A09856g
   KEGG R01698
   Note: Reaction included due to orthology and bidirectional BLAST with S. cerevisiae gene, added by getModelFromHomology, manual curated grRules

75. oxoglutarate dehydrogenase (lipoamide) (y000832), EC 1.2.4.2, 1.8.1.4, 2.3.1.61
   0.0486757 prot_Q6C3M8 [cytoplasm] + 0.0208967 prot_Q6C5L8 [cytoplasm] + 0.0227204 prot_Q6C8C6 [cytoplasm] + 2-oxoglutarate [mitochondrion] + H+ [mitochondrion] + lipoamide [mitochondrion] → CO2 [mitochondrion] + S(8)-succinyldihydrolipoamide [mitochondrion]
   Genes: YALI0E16929g and YALI0D20768g and YALI0E33517g
   Evidence: PMID 10224250
   Note: Reaction included due to bidirectional BLAST with S. cerevisiae gene, added by getModelFromHomology

76. oxoglutarate dehydrogenase (dihydrolipoamide S-succinyltransferase) (y000831), EC 1.2.4.2, 1.8.1.4, 2.3.1.61
   0.0351397 prot_Q6C3M8 [cytoplasm] + 0.0150856 prot_Q6C5L8 [cytoplasm] + 0.0164022 prot_Q6C8C6 [cytoplasm] + CoA [mitochondrion] + S(8)-succinyldihydrolipoamide [mitochondrion] → dihydrolipoamide [mitochondrion] + succinyl-CoA [mitochondrion]
   Genes: YALI0E16929g and YALI0D20768g and YALI0E33517g
   Evidence: PMID 2178788
   Note: Reaction included due to bidirectional BLAST with S. cerevisiae gene, added by getModelFromHomology

77. glycine-cleavage complex (lipoylprotein) (y000506), EC 1.4.4.2, 1.8.1.4, 2.1.2.10
   0.0135923 prot_Q6C340 [cytoplasm] + 0.00588184 prot_Q6C7J7 [cytoplasm] + 0.0164022 prot_Q6C8C6 [cytoplasm] + 0.0335583 prot_Q6CHE0 [cytoplasm] + H+ [mitochondrion] + L-glycine [mitochondrion] + lipoylprotein [mitochondrion] → CO2 [mitochondrion] + S(8)-aminomethyldihydrolipoylprotein [mitochondrion]
   Genes: YALI0E00242g and YALI0F02849g and YALI0D20768g and YALI0A09856g
   KEGG R03425
   Note: Reaction included due to orthology and bidirectional BLAST with S. cerevisiae gene, added by getModelFromHomology, manual curated grRules

78. glycine-cleavage complex (lipoylprotein) (y000507), EC 1.4.4.2, 1.8.1.4, 2.1.2.10
   0.0135923 prot_Q6C340 [cytoplasm] + 0.00588184 prot_Q6C7J7 [cytoplasm] + 0.0164022 prot_Q6C8C6 [cytoplasm] + 0.0335583 prot_Q6CHE0 [cytoplasm] + S(8)-aminomethyldihydrolipoylprotein [mitochondrion] + THF [mitochondrion] → 5,10-methylenetetrahydrofolate [mitochondrion] + ammonium [mitochondrion] + dihydrolipoylprotein [mitochondrion]
   Genes: YALI0E00242g and YALI0F02849g and YALI0D20768g and YALI0A09856g
   Note: Reaction included due to orthology and bidirectional BLAST with S. cerevisiae gene, added by getModelFromHomology, manual curated grRules

79. glycine-cleavage complex (lipoylprotein) (y000508), EC 1.4.4.2, 1.8.1.4, 2.1.2.10
   0.0135923 prot_Q6C340 [cytoplasm] + 0.00588184 prot_Q6C7J7 [cytoplasm] + 0.0164022 prot_Q6C8C6 [cytoplasm] + 0.0335583 prot_Q6CHE0 [cytoplasm] + dihydrolipoylprotein [mitochondrion] + NAD [mitochondrion] → H+ [mitochondrion] + lipoylprotein [mitochondrion] + NADH [mitochondrion]
   Genes: YALI0E00242g and YALI0F02849g and YALI0D20768g and YALI0A09856g
   KEGG R03815
   Note: Reaction included due to orthology and bidirectional BLAST with S. cerevisiae gene, added by getModelFromHomology, manual curated grRules

80. malate dehydrogenase (y000713_EXP_1), EC 1.1.1.37
   0.00873381 prot_Q6C8V3 [cytoplasm] + (S)-malate [mitochondrion] + NAD [mitochondrion] → H+ [mitochondrion] + NADH [mitochondrion] + oxaloacetate [mitochondrion]
   Genes: YALI0D16753g
   Evidence: PMID 9175438
   KEGG R00342

81. malate dehydrogenase (reversible) (y000713_REV_EXP_1), EC 1.1.1.37
   8.19513e-05 prot_Q6C8V3 [cytoplasm] + H+ [mitochondrion] + NADH [mitochondrion] + oxaloacetate [mitochondrion] → (S)-malate [mitochondrion] + NAD [mitochondrion]
   Genes: YALI0D16753g
   Evidence: PMID 9175438
   KEGG R00342

82. malate dehydrogenase (y000713_EXP_2), EC 1.1.1.37
   0.00843607 prot_Q6C5X9 [cytoplasm] + (S)-malate [mitochondrion] + NAD [mitochondrion] → H+ [mitochondrion] + NADH [mitochondrion] + oxaloacetate [mitochondrion]
   Genes: YALI0E14190g
   Evidence: PMID 9175438
   KEGG R00342

83. malate dehydrogenase (reversible) (y000713_REV_EXP_2), EC 1.1.1.37
   7.91575e-05 prot_Q6C5X9 [cytoplasm] + H+ [mitochondrion] + NADH [mitochondrion] + oxaloacetate [mitochondrion] → (S)-malate [mitochondrion] + NAD [mitochondrion]
   Genes: YALI0E14190g
   Evidence: PMID 9175438
   KEGG R00342

Genes: YALI0E00638g, YALI0E02684g, YALI0B08536g, YALI0E11099g, YALI0E16643g, YALI0E34265g, YALI0E34749g, YALI0F30987g, YALI0D09361g, YALI0E14949g, YALI0A12353g, YALI0F28765g, YALI0B19976g, YALI0B22506g, YALI0C08074g, YALI0C14344g, YALI0E14256g, YALI0E15840g, YALI0F13937g, YALI0F15983g, YALI0F00506g, YALI0E00242g, YALI0F02849g, YALI0D20768g, YALI0A09856g, YALI0D22484g, YALI0E16346g, YALI0C16885g, YALI0F31999g, YALI0D16753g, YALI0E14190g, YALI0D19140g, YALI0E15708g, YALI0C06732g, YALI0E03806g, YALI0E16929g, YALI0E33517g, YALI0E27005g, YALI0F20702g, YALI0B09845g, YALI0D23683g